Fructose and mannose metabolism in an organism or community that the file does not name
Subsystem of GCF_902166105.1 (pascalaldo/bigg_models_data), a genome-scale metabolic model of an organism or community that the file does not name. It holds 8 reactions and 13 genes.
The model file names no subsystems; reactions are grouped by the subsystem or pathway that their identifiers have in BiGG, VMH, KEGG or MetaCyc, so a group may be only a fragment of its pathway.

1. A6PAG
   ATP + D-Galactose => ADP + D-Galactose 6-phosphate + H+  (cytosol)
   Genes: CLOINNGCF_902166105_11940

2. A6PAG2
   ATP + Beta D-Galactose => ADP + D-Galactose 6-phosphate + H+  (cytosol)
   Genes: CLOINNGCF_902166105_11940

3. ABFPT2
   ATP + Beta-D-fructose => ADP + D-Fructose 6-phosphate + H+  (cytosol)

4. CD6P
   CTP + D-Fructose 6-phosphate => CDP + D-Fructose 1,6-bisphosphate + H+  (cytosol)
   Genes: CLOINNGCF_902166105_12230

5. ID6P
   D-Fructose 6-phosphate + ITP => D-Fructose 1,6-bisphosphate + H+ + IDP  (cytosol)
   Genes: CLOINNGCF_902166105_12230

6. UTP:D-fructose-6-phosphate 1-phosphotransferase EC:2.7.1.11 (r0191)
   D-Fructose 6-phosphate + UTP => D-Fructose 1,6-bisphosphate + H+ + UDP  (cytosol)
   Genes: CLOINNGCF_902166105_12230

7. D Fructose 1 phosphate D glyceraldehyde 3 phosphate lyase (FBA2), EC 4.1.2.13
   D-Fructose 1-phosphate <=> Dihydroxyacetone phosphate + D-Glyceraldehyde  (cytosol)
   Genes: CLOINNGCF_902166105_03265 or CLOINNGCF_902166105_03535 or CLOINNGCF_902166105_10135 or CLOINNGCF_902166105_12645 or CLOINNGCF_902166105_13930 or CLOINNGCF_902166105_14270 or CLOINNGCF_902166105_14330

8. D sorbitol dehydrogenase  D fructose producing (SBTD_D2), EC 1.1.1.14, 1.1.1.15
   Nicotinamide adenine dinucleotide + D-Sorbitol => D-Fructose + H+ + Nicotinamide adenine dinucleotide - reduced  (cytosol)
   Genes: CLOINNGCF_902166105_02895 or CLOINNGCF_902166105_03180 or CLOINNGCF_902166105_03195 or CLOINNGCF_902166105_10010

Genes: CLOINNGCF_902166105_11940, CLOINNGCF_902166105_12230, CLOINNGCF_902166105_03265, CLOINNGCF_902166105_03535, CLOINNGCF_902166105_10135, CLOINNGCF_902166105_12645, CLOINNGCF_902166105_13930, CLOINNGCF_902166105_14270, CLOINNGCF_902166105_14330, CLOINNGCF_902166105_02895, CLOINNGCF_902166105_03180, CLOINNGCF_902166105_03195, CLOINNGCF_902166105_10010